1165092.0 (lanl/friendlyNets): Carbon fixation in photosynthetic organisms
Organism: Lachnospiraceae bacterium JC7
3 reactions and 3 genes.
The model file names no subsystems; reactions are grouped by the subsystem or pathway that their identifiers have in BiGG, VMH, KEGG or MetaCyc, so a group may be only a fragment of its pathway.

reaction | equation | compartment | EC | gene rule | PMID
rxn01334_c0: Sedoheptulose 1,7-bisphosphate D-glyceraldehyde-3-phosphate-lyase | Sedoheptulose 1,7-bisphosphate <-> D-Erythrose4-phosphate + Glycerone-phosphate | cytosol | 4.1.2.-, 4.1.2.13 | ETP71127.1 | -
rxn00785_c0: D-Fructose 6-phosphate:D-glyceraldehyde-3-phosphate glycolaldehyde transferase | D-fructose-6-phosphate + Glyceraldehyde3-phosphate <-> D-Xylulose5-phosphate + D-Erythrose4-phosphate | cytosol | 2.2.1.1 | ETP71987.1 or ETP71988.1 | -
rxn15060_c0: D-fructose-6-phosphate D-erythrose-4-phosphate-lyase (adding phosphate, acetyl-phosphate-forming) | Phosphate + 6-O-phosphonato-beta-D-fructofuranose -> H2O + Acetylphosphate + D-Erythrose4-phosphate | cytosol | 4.1.2.22 | - | -

Genes: ETP71127.1, ETP71987.1, ETP71988.1